One subsystem of 1840518.6 (emmamglass/bacterialvaginosis_interactions), a genome-scale metabolic model of Gardnerella sp. 30-4: 12 reactions and 11 genes.
The model file names no subsystems; reactions are grouped by the subsystem or pathway that their identifiers have in BiGG, VMH, KEGG or MetaCyc, so a group may be only a fragment of its pathway.
The model names genes by KEGG entries, such as gva:HMPREF0424_0680. These are probably homologs, not this organism's own genes.

reaction | equation | compartment | EC | gene rule | PMID
Rxnbwi-19.X | ATP + NAD ⇌ NADP + ADP + H+ | cytosol | 2.7.1.23 | gva:HMPREF0424_0680 | -
NAD diphosphatase | H2O + NAD → AMP + 2 H+ + Nicotinamide ribonucleotide | cytosol | 3.6.1.22, 3.6.1.9 | poc:NCTC13071_01717 | -
Nicotinamide-D-ribonucleotide amidohydrolase | Nicotinamide ribonucleotide + H2O ⇌ NH3 + Nicotinate ribonucleotide | cytosol | 3.5.1.42 | gva:HMPREF0424_1022 | -
Nicotinate Phosphoribosyltransferase | PPi + Nicotinate ribonucleotide ⇌ PRPP + Niacin | cytosol | 2.4.2.11 | gva:HMPREF0424_0330 or aaxa:NCTC10138_01451 | -
Nicotinamidase | H2O + Nicotinamide ⇌ NH3 + Niacin | cytosol | 3.5.1.19, 3.5.1.4 | tep:TepRe1_1603 | -
Atp:Nicotinamide-Nucleotide Adenylyltransferase, Nucleus | ATP + Nicotinate ribonucleotide → Deamido-NAD + PPi | cytosol | 2.7.7.1, 2.7.7.18 | mul:MUL_3692 or gva:HMPREF0424_1016 | -
Deamino-NAD+ nucleotidohydrolase | H2O + Deamido-NAD ⇌ AMP + 2 H+ + Nicotinate ribonucleotide | cytosol | 3.6.1.22, 3.6.1.9 | poc:NCTC13071_01717 | -
Nicotinate D-ribonucleotide phosphohydrolase | H2O + Nicotinate ribonucleotide → Nicotinate D-ribonucleoside + Phosphate | cytosol | 3.1.3.5 | bana:BARAN1_0251 | -
Nad(+) Synthase (Glutamine-Hydrolysing) | H2O + ATP + L-Glutamine + Deamido-NAD → NAD + PPi + AMP + L-Glutamate + 2 H+ | cytosol | 6.3.5.1 | gva:HMPREF0424_0887 | -
Atp:Nicotinamide-Nucleotide Adenylyltransferase, Nucleus | ATP + Nicotinamide ribonucleotide ⇌ NAD + PPi | cytosol | 2.7.7.1, 2.7.7.18 | mul:MUL_3692 or gva:HMPREF0424_1016 | -
Nicotinamide ribonucleotide phosphohydrolase | H2O + Nicotinamide ribonucleotide ⇌ N-Ribosylnicotinamide + Phosphate | cytosol | 3.1.3.5 | bana:BARAN1_0251 | -
N-ribosylnicotinamide ribohydrolase | H2O + N-Ribosylnicotinamide → Nicotinamide + beta-D-Ribofuranose + H+ | cytosol | 3.2.2.-, 3.2.2.1 | gvg:HMPREF0421_21146 | -

Genes: gva:HMPREF0424_0330, aaxa:NCTC10138_01451, gva:HMPREF0424_1022, mul:MUL_3692, gva:HMPREF0424_1016, gva:HMPREF0424_0680, bana:BARAN1_0251, poc:NCTC13071_01717, gvg:HMPREF0421_21146, tep:TepRe1_1603, gva:HMPREF0424_0887

Subsystem: Nicotinate and nicotinamide metabolism